Organism: Homo sapiens
Category: Metabolite Pathway / Metabolic

Summary:
A triglyceride (TG, triacylglycerol, TAG, or triacylglyceride) is an ester derived from glycerol and three fatty acids. Triglycerides are the main constituents of body fat in humans and other animals, as well as vegetable fat. They are also present in the blood to enable the bidirectional transference of adipose fat and blood glucose from the liver, and are a major component of human skin oils. (Wikipedia) De novo biosynthesis of triglycerides is also known as the phosphatidic acid pathway, and it is mainly associated with the liver and adipose tissue. All membrane-localized enzymes are coloured dark green in the image. First, dihydroxyacetone phosphate (or glycerone phosphate) from glycolysis is used by the cytosolic enzyme glycerol-3-phosphate dehydrogenase [NAD(+)] to synthesize sn-glycerol 3-phosphate. Second, the mitochondrial outer membrane enzyme glycerol-3-phosphate acyltransferase esterifies an acyl-group to the sn-1 position of sn-glycerol 3-phosphate to form 1-acyl-sn-glycerol 3-phosphate (lysophosphatidic acid or LPA). The next three steps are localized to the endoplasmic reticulum membrane. The enzyme 1-acyl-sn-glycerol-3-phosphate acyltransferase converts LPA into phosphatidic acid (1,2-diacyl-sn-glycerol 3-phosphate) by esterifying an acyl-group to the sn-2 position of the glycerol backbone. Next, magnesium-dependent phosphatidate phosphatase catalyzes the conversion of phosphatidic acid into diacylglycerol. Last, the enzyme diacylglycerol O-acyltransferase synthesizes triacylglycerol from diacylglycerol and a fatty acyl-CoA.

Proteins:
Glycerol-3-phosphate acyltransferase 1, mitochondrial (GPAM, Q9HCL2); Glycerol-3-phosphate dehydrogenase [NAD(+)], cytoplasmic (GPD1, P21695); 1-acyl-sn-glycerol-3-phosphate acyltransferase alpha (AGPAT1, Q99943); Diacylglycerol O-acyltransferase 1 (DGAT1, O75907); Phosphatidate phosphatase LPIN1 (LPIN1, Q14693)

Metabolites:
Coenzyme A; DG(18:1(11Z)/16:0/0:0); Dihydroxyacetone phosphate; Glycerol 3-phosphate; Hydrogen Ion; LPA(18:1(11Z)/0:0); NAD; NADH; PA(18:1(11Z)/16:0); Palmityl-CoA; Phosphate; TG(18:1(11Z)/16:0/18:1(11Z))[iso3]; Water; cis-Vaccenoyl-CoA

Reactions:
1. NADH + Dihydroxyacetone phosphate + Hydrogen Ion => NAD + Glycerol 3-phosphate; catalyst: Glycerol-3-phosphate dehydrogenase [NAD(+)], cytoplasmic (GPD1)
2. Glycerol 3-phosphate + cis-Vaccenoyl-CoA => Coenzyme A + LPA(18:1(11Z)/0:0); catalyst: Glycerol-3-phosphate acyltransferase 1, mitochondrial (GPAM)
3. Palmityl-CoA + LPA(18:1(11Z)/0:0) => Coenzyme A + PA(18:1(11Z)/16:0); catalyst: 1-acyl-sn-glycerol-3-phosphate acyltransferase alpha (AGPAT1)
4. Water + PA(18:1(11Z)/16:0) => DG(18:1(11Z)/16:0/0:0) + Phosphate; catalyst: Phosphatidate phosphatase LPIN1 (LPIN1)
5. DG(18:1(11Z)/16:0/0:0) + cis-Vaccenoyl-CoA => Coenzyme A + TG(18:1(11Z)/16:0/18:1(11Z))[iso3]; catalyst: Diacylglycerol O-acyltransferase 1 (DGAT1)

Linked pathways:
Glycolysis via Dihydroxyacetone phosphate

References:
PMID 18238778, PMID 21873652, PMID 16214399, PMID 8944226, PMID 24549054, PMID 7772607, PMID 14702039, PMID 17974005

Pathway: De Novo Triacylglycerol Biosynthesis TG(18:1(11Z)/16:0/18:1(11Z)) (SMP0016050, PW016925)